Cardiolipin Biosynthesis CL(10:0/i-13:0/i-13:0/a-17:0) (SMP0180874, PW182566)

Organism: Homo sapiens
Category: Metabolic

Reactions among these elements:
1. Dihydroxyacetone phosphate + NADH => Glycerol 3-phosphate + NAD; enzyme: Glycerol-3-phosphate dehydrogenase [NAD(+)], cytoplasmic (GPD1)
2. Decanoyl-CoA + Glycerol 3-phosphate => Coenzyme A + LysoPA(10:0/0:0); enzyme: Glycerol-3-phosphate acyltransferase (GPAM), glycerol-3-phosphate acyltransferase
3. LysoPA(10:0/0:0) + Isotridecanoyl-CoA => Coenzyme A + PA(10:0/i-13:0); enzyme: 1-Acyl-sn-glycerol-3-phosphate acyltransferase epsilon

Proteins:
Glycerol-3-phosphate dehydrogenase [NAD(+)], cytoplasmic (GPD1, P21695); 1-Acyl-sn-glycerol-3-phosphate acyltransferase epsilon (AGPAT5, Q9NUQ2); Phosphatidate cytidylyltransferase 2 (CDS2, O95674); CDP-diacylglycerol--glycerol-3-phosphate 3-phosphatidyltransferase, mitochondrial (PGS1, Q32NB8); Phosphatidylglycerophosphatase and protein-tyrosine phosphatase 1 (PTPMT1, Q8WUK0); Cardiolipin synthase (CRLS1, Q9UJA2); Glycerol-3-phosphate acyltransferase

Genes in the diagram:
GPAM

Metabolites:
CDP-DG(i-13:0/a-17:0); Coenzyme A; Cytidine monophosphate; Cytidine triphosphate; Decanoyl-CoA; Dihydroxyacetone phosphate; Glycerol 3-phosphate; Hydrogen Ion; Isotridecanoyl-CoA; LysoPA(10:0/0:0); NAD; NADH; PA(10:0/i-13:0); PG(16:0/16:0); Phosphate; Pyrophosphate; Water

Description:
Cardiolipin (CL) is an important component of the inner mitochondrial membrane where it constitutes about 20% of the total lipid composition. It is essential for the optimal function of numerous enzymes that are involved in mitochondrial energy metabolism (Wikipedia). Cardiolipin biosynthesis occurs mainly in the mitochondria, but there also exists an alternative synthesis route for CDP-diacylglycerol that takes place in the endoplasmic reticulum. This second route may supplement this pathway. All membrane-localized enzymes are coloured dark green in the image. First, dihydroxyacetone phosphate (or glycerone phosphate) from glycolysis is used by the cytosolic enzyme glycerol-3-phosphate dehydrogenase [NAD(+)] to synthesize sn-glycerol 3-phosphate. Second, the mitochondrial outer membrane enzyme glycerol-3-phosphate acyltransferase esterifies an acyl-group to the sn-1 position of sn-glycerol 3-phosphate to form 1-acyl-sn-glycerol 3-phosphate (lysophosphatidic acid or LPA). Third, the enzyme 1-acyl-sn-glycerol-3-phosphate acyltransferase converts LPA into phosphatidic acid (PA or 1,2-diacyl-sn-glycerol 3-phosphate) by esterifying an acyl-group to the sn-2 position of the glycerol backbone. PA is then transferred to the inner mitochondrial membrane to continue cardiolipin synthesis. Fourth, magnesium-dependent phosphatidate cytidylyltransferase catalyzes the conversion of PA into CDP-diacylglycerol. Fifth, CDP-diacylglycerol--glycerol-3-phosphate 3-phosphatidyltransferase synthesizes phosphatidylglycerophosphate (PGP). Sixth, phosphatidylglycerophosphatase and protein-tyrosine phosphatase dephosphorylates PGP to form phosphatidylglycerol (PG). Last, cardiolipin synthase catalyzes the synthesis of cardiolipin by transferring a phosphatidyl group from a second CDP-diacylglycerol to PG. It requires a divalent metal cation cofactor.

References:
PMID 16678169, PMID 21173190, PMID 22409430, PMID 18238778, PMID 16460752, PMID 24549054, PMID 7772607, PMID 14702039, PMID 17974005